Cardiolipin Biosynthesis CL(i-12:0/i-22:0/a-25:0/i-20:0) (SMP0054398, PW055306)

Organism: Homo sapiens
Category: Disease

Summary
Cardiolipin (CL) is an important component of the inner mitochondrial membrane where it constitutes about 20% of the total lipid composition. It is essential for the optimal function of numerous enzymes that are involved in mitochondrial energy metabolism. (Wikipedia) Cardiolipin biosynthesis occurs mainly in the mitochondria, but there also exists an alternative synthesis route for CDP-diacylglycerol that takes place in the endoplasmic reticulum. This second route may supplement this pathway. All membrane-localized enzymes are coloured dark green in the image. First, dihydroxyacetone phosphate (or glycerone phosphate) from glycolysis is used by the cytosolic enzyme glycerol-3-phosphate dehydrogenase [NAD(+)] to synthesize sn-glycerol 3-phosphate. Second, the mitochondrial outer membrane enzyme glycerol-3-phosphate acyltransferase esterifies an acyl-group to the sn-1 position of sn-glycerol 3-phosphate to form 1-acyl-sn-glycerol 3-phosphate (lysophosphatidic acid or LPA). Third, the enzyme 1-acyl-sn-glycerol-3-phosphate acyltransferase converts LPA into phosphatidic acid (PA or 1,2-diacyl-sn-glycerol 3-phosphate) by esterifying an acyl-group to the sn-2 position of the glycerol backbone. PA is then transferred to the inner mitochondrial membrane to continue cardiolipin synthesis. Fourth, magnesium-dependent phosphatidate cytidylyltransferase catalyzes the conversion of PA into CDP-diacylglycerol. Fifth, CDP-diacylglycerol--glycerol-3-phosphate 3-phosphatidyltransferase synthesizes phosphatidylglycerophosphate (PGP). Sixth, phosphatidylglycerophosphatase and protein-tyrosine phosphatase dephosphorylates PGP to form phosphatidylglycerol (PG). Last, cardiolipin synthase catalyzes the synthesis of cardiolipin by transferring a phosphatidyl group from a second CDP-diacylglycerol to PG. It requires a divalent metal cation cofactor. Newly synthesized cardiolipins undergo remodeling, a process carried out by the enzyme tafazzin. A mutated tafazzin gene disrupts this post-synthetic remodeling and causes Barth syndrome (BTHS), an X-linked human disease (PMID: 16973164). BTHS patients seem to lack acyl specificity and consequently, many potential cardiolipin species can exist (PMID: 16226238).

Proteins
Phosphatidate cytidylyltransferase 2 (CDS2, O95674); Cardiolipin synthase (CRLS1, Q9UJA2); CDP-diacylglycerol--glycerol-3-phosphate 3-phosphatidyltransferase, mitochondrial (PGS1, Q32NB8); Glycerol-3-phosphate acyltransferase 1, mitochondrial (GPAM, Q9HCL2); Glycerol-3-phosphate dehydrogenase [NAD(+)], cytoplasmic (GPD1, P21695); Phosphatidylglycerophosphatase and protein-tyrosine phosphatase 1 (PTPMT1, Q8WUK0); 1-acyl-sn-glycerol-3-phosphate acyltransferase epsilon (AGPAT5, Q9NUQ2)

Metabolites
CDP-DG(a-25:0/i-20:0); CDP-DG(i-12:0/i-22:0); CL(i-12:0/i-22:0/a-25:0/i-20:0); Coenzyme A; Cytidine monophosphate; Cytidine triphosphate; Dihydroxyacetone phosphate; Glycerol 3-phosphate; Hydrogen Ion; Isodocosanoyl-CoA; Isododecanoyl-CoA; LPA(i-12:0/0:0); NAD; NADH; PA(i-12:0/i-22:0); PG(i-12:0/i-22:0); PGP(i-12:0/i-22:0); Phosphate; Pyrophosphate; Water

Steps
1. NADH + Dihydroxyacetone phosphate + Hydrogen Ion => NAD + Glycerol 3-phosphate; enzyme: Glycerol-3-phosphate dehydrogenase [NAD(+)], cytoplasmic (GPD1)
2. Isododecanoyl-CoA + Glycerol 3-phosphate => Coenzyme A + LPA(i-12:0/0:0); enzyme: Glycerol-3-phosphate acyltransferase 1, mitochondrial (GPAM)
3. LPA(i-12:0/0:0) + Isodocosanoyl-CoA => Coenzyme A + PA(i-12:0/i-22:0); enzyme: 1-acyl-sn-glycerol-3-phosphate acyltransferase epsilon (AGPAT5)
4. PA(i-12:0/i-22:0) + Cytidine triphosphate => CDP-DG(i-12:0/i-22:0) + Pyrophosphate; enzyme: Phosphatidate cytidylyltransferase 2 (CDS2); EC 2.7.7.41
5. CDP-DG(i-12:0/i-22:0) + Glycerol 3-phosphate => Cytidine monophosphate + PGP(i-12:0/i-22:0); enzyme: CDP-diacylglycerol--glycerol-3-phosphate 3-phosphatidyltransferase, mitochondrial (PGS1); EC 2.7.8.5
6. Water + PGP(i-12:0/i-22:0) => PG(i-12:0/i-22:0) + Phosphate; enzyme: Phosphatidylglycerophosphatase and protein-tyrosine phosphatase 1 (PTPMT1)
7. PG(i-12:0/i-22:0) + CDP-DG(a-25:0/i-20:0) => Cytidine monophosphate + CL(i-12:0/i-22:0/a-25:0/i-20:0); enzyme: Cardiolipin synthase (CRLS1)

Linked pathways
Glycolysis via Dihydroxyacetone phosphate

References
PMID 16678169, PMID 21173190, PMID 22409430, PMID 18238778, PMID 16460752, PMID 24549054, PMID 7772607, PMID 14702039, PMID 17974005